One subsystem of Path2Models BMID000000141241, a genome-scale metabolic model of Deinococcus radiodurans (strain ATCC 13939 / DSM 20539 / JCM 16871 / LMG 4051 / NBRC 15346 / NCIMB 9279 / R1 / VKM B-1422): 27 reactions and 64 genes.
The model assigns no subsystems; reactions are grouped by the KEGG pathway of their KEGG reaction, so a group may be only a fragment of its pathway. Arrows are two-way because the pipeline did not curate directions.

1. Succinate:CoA ligase (ADP-forming), EC 6.2.1.4, 6.2.1.5
   ADP + phosphate + succinyl-CoA(5-) <-> CoA + succinate(2-) + ATP  (intracellular)
   Genes: DR_1247 or DR_1248

2. Succinate:(acceptor) oxidoreductase, EC 1.3.5.1, 1.3.99.1
   H(+) + succinate(2-) + FAD <-> H(+) + FADH2 + fumarate(2-)  (intracellular)
   Genes: DR_0951 or DR_0952 or DR_0953 or DR_0954

3. (S)-malate hydro-lyase (fumarate-forming), EC 4.2.1.2
   H2O + fumarate(2-) <-> (S)-malate  (intracellular)
   Genes: DR_2627 or MetaCyc_GH46_2682_MONOMER

4. (S)-malate:NAD+ oxidoreductase, EC 1.1.1.299, 1.1.1.37, 1.1.1.38
   H(+) + NADH(2-) + oxaloacetate <-> NAD(+) + (S)-malate  (intracellular)
   Genes: DR_0325 or MetaCyc_GH46_335_MONOMER

5. succinyl-CoA:malate CoA-transferase, EC 2.8.3.-
   succinyl-CoA(5-) + (S)-malate <-> (S)-malyl-CoA + succinate(2-)  (intracellular)
   Genes: DR_1247 or DR_1248

6. (3S)-3-carboxy-3-hydroxypropanoyl-CoA glyoxylate-lyase (acetyl-CoA-forming), EC 4.1.3.24
   acetyl-CoA(4-) + glyoxylate <-> (S)-malyl-CoA  (intracellular)

7. (S)-3-Hydroxybutanoyl-CoA:NAD+ oxidoreductase, EC 1.1.1.157, 1.1.1.211, 1.1.1.35
   H(+) + NADH(2-) + acetoacetyl-CoA(4-) <-> (S)-3-hydroxybutanoyl-CoA(4-) + NAD(+)  (intracellular)
   Genes: DR_1487 or DR_2477 or DR_1068 or DR_A0143

8. (S)-3-Hydroxybutanoyl-CoA hydro-lyase, EC 4.2.1.-, 4.2.1.116, 4.2.1.17, 4.2.1.55
   H2O + crotonoyl-CoA(4-) <-> (S)-3-hydroxybutanoyl-CoA(4-)  (intracellular)
   Genes: DR_0184 or DR_1151 or MetaCyc_GH46_120_MONOMER or MetaCyc_GH46_1178_MONOMER or MetaCyc_GH46_1517_MONOMER or MetaCyc_GH46_2430_MONOMER or MetaCyc_GH46_2562_MONOMER

9. 5-methyltetrahydrofolate:NAD+ oxidoreductase, EC 1.5.1.20
   H(+) + NADH(2-) + (6R)-5,10-methylenetetrahydrofolate <-> 5-methyltetrahydrofolate(2-) + NAD(+)  (intracellular)

10. isocitrate hydro-lyase (cis-aconitate-forming), EC 4.2.1.3
   H2O + cis-aconitate(3-) <-> isocitrate(3-)  (intracellular)
   Genes: DR_1720

11. Isocitrate:NADP+ oxidoreductase (decarboxylating), EC 1.1.1.42
   CO(2) + 2-oxoglutarate + NADPH <-> NADP(+) + isocitrate(3-)  (intracellular)
   Genes: DR_1540

12. 5,10-methylenetetrahydrofolate:NADP+ oxidoreductase, EC 1.5.1.5
   (6R)-5,10-methylenetetrahydrofolate + NADP(+) <-> (6R)-5,10-methenyltetrahydrofolate + NADPH  (intracellular)
   Genes: DR_0867 or MetaCyc_GH46_890_MONOMER

13. 5,10-Methenyltetrahydrofolate 5-hydrolase (decyclizing), EC 3.5.4.9, 6.3.4.3
   H2O + (6R)-5,10-methenyltetrahydrofolate <-> H(+) + 10-formyltetrahydrofolate(2-)  (intracellular)
   Genes: DR_0867

14. Formate:tetrahydrofolate ligase (ADP-forming), EC 3.5.4.9, 6.3.4.3
   ATP + formate + (6S)-5,6,7,8-tetrahydrofolate <-> 10-formyltetrahydrofolate(2-) + ADP + phosphate  (intracellular)
   Genes: DR_0868 or DR_2026

15. citrate hydro-lyase (cis-aconitate-forming), EC 4.2.1.3, 4.2.1.4
   H2O + cis-aconitate(3-) <-> citrate  (intracellular)
   Genes: DR_1720 or MetaCyc_GH46_1751_MONOMER

16. acetyl-CoA:oxaloacetate C-acetyltransferase [(pro-S)-carboxymethyl-forming, ADP-phosphorylating], EC 2.3.3.8, 4.1.3.6
   CoA + citrate + ATP <-> acetyl-CoA(4-) + oxaloacetate + ADP + phosphate  (intracellular)
   Genes: DR_0757 or DR_1240 or DR_2206

17. Acetate:CoA ligase (AMP-forming), EC 6.2.1.1
   diphosphate(3-) + AMP + acetyl-CoA(4-) <-> CoA + acetate + ATP  (intracellular)
   Genes: DR_0460 or DR_2471 or MetaCyc_GH46_471_MONOMER or MetaCyc_GH46_2520_MONOMER

18. ATP:acetate phosphotransferase, EC 2.7.2.1, 2.7.2.15
   acetyl phosphate(2-) + ADP <-> acetate + ATP  (intracellular)
   Genes: DR_2602 or MetaCyc_GH46_2657_MONOMER

19. Acetyl-CoA:acetyl-CoA C-acetyltransferase, EC 2.3.1.16, 2.3.1.9
   CoA + acetoacetyl-CoA(4-) <-> 2 acetyl-CoA(4-)  (intracellular)
   Genes: DR_1072 or DR_1428 or DR_1960 or DR_A0053

20. acetyl-CoA:phosphate acetyltransferase, EC 2.3.1.8
   CoA + acetyl phosphate(2-) <-> acetyl-CoA(4-) + phosphate  (intracellular)
   Genes: DR_0073 or MetaCyc_GH46_78_MONOMER

21. Acetyl-CoA:carbon-dioxide ligase (ADP-forming), EC 6.4.1.2
   H(+) + malonyl-CoA(5-) + ADP + phosphate <-> acetyl-CoA(4-) + ATP + bicarbonate  (intracellular)
   Genes: DR_0117 or DR_0118 or DR_1214 or DR_1215

22. pyruvate:ferredoxin 2-oxidoreductase (CoA-acetylating), EC 1.2.7.-, 1.2.7.1
   H(+) + CO(2) + reduced ferredoxin + acetyl-CoA(4-) <-> CoA + oxidized ferredoxin + pyruvate  (intracellular)
   Genes: DR_0032 or DR_0256 or DR_0257 or DR_2370 or DR_2526

23. 2-oxoglutarate:ferredoxin oxidoreductase (decarboxylating), EC 1.2.7.3
   2 H(+) + CO(2) + 2 reduced ferredoxin + succinyl-CoA(5-) <-> CoA + 2 oxidized ferredoxin + 2-oxoglutarate  (intracellular)
   Genes: DR_0083 or DR_0287 or DR_2370 or DR_2526

24. ATP:pyruvate,water phosphotransferase, EC 2.7.9.2
   H2O + pyruvate + ATP <-> 2 H(+) + AMP + phosphoenolpyruvate + phosphate  (intracellular)
   Genes: DR_1727 or DR_2635 or MetaCyc_GH46_3204_MONOMER or MetaCyc_GH46_3205_MONOMER or MetaCyc_GH46_1758_MONOMER

25. phosphate:oxaloacetate carboxy-lyase (adding phosphate;phosphoenolpyruvate-forming), EC 4.1.1.31
   H(+) + oxaloacetate + phosphate <-> CO(2) + H2O + phosphoenolpyruvate  (intracellular)
   Genes: DR_1283 or DR_0977

26. (R)-Methylmalonyl-CoA CoA-carbonylmutase, EC 5.4.99.2
   succinyl-CoA(5-) <-> (R)-methylmalonyl-CoA(5-)  (intracellular)
   Genes: DR_1084 or DR_1189 or DR_2032

27. 3-Hydroxypropionyl-CoA hydro-lyase, EC 4.2.1.116, 4.2.1.17
   H2O + acryloyl-CoA(4-) <-> 3-hydroxypropanoyl-CoA(4-)  (intracellular)
   Genes: DR_0184

Subsystem: Carbon fixation pathways in prokaryotes